# Biosynthesis of secondary metabolites - Leclercia pneumoniae (part 3 of 3)
KEGG pathway lpnu01110
Organism: Leclercia pneumoniae (Prokaryotes > Bacteria > Enterobacteria > Leclercia)
The steps and any description are KEGG's general ones. This genome's genes are matched to them by orthology.
Only part of this genome's gene assignments is listed here.

Further reactions:
  Phosphatidylcholine <=> (9Z,12Z,15Z)-Octadecatrienoic acid. Phosphatidylcholine + H2O <=> 2-Acyl-sn-glycero-3-phosphocholine + (9Z,12Z,15Z)-Octadecatrienoic acid (R07860, EC 3.1.1.32). Catalysed by phospholipase A1/A2: pldA.
  ADP <=> ATP. ATP + NDP <=> ADP + Nucleoside triphosphate (R00331, EC 2.7.4.6). Catalysed by nucleoside-diphosphate kinase: ndk (KQ929_05160).
  L-Glutamate 5-semialdehyde <=> L-Glutamyl 5-phosphate. L-Glutamate 5-semialdehyde + Orthophosphate + NADP+ <=> L-Glutamyl 5-phosphate + NADPH + H+ (R03313, EC 1.2.1.41). Catalysed by glutamate-5-semialdehyde dehydrogenase: proA (KQ929_16450).
  N-Acetyl-L-glutamate 5-semialdehyde <=> N-Acetyl-L-glutamate 5-phosphate. N-Acetyl-L-glutamate 5-semialdehyde + Orthophosphate + NADP+ <=> N-Acetyl-L-glutamate 5-phosphate + NADPH + H+ (R03443, EC 1.2.1.38). Catalysed by N-acetyl-gamma-glutamyl-phosphate reductase: argC (KQ929_21245).
  N-Methylputrescine <=> 1-Methylpyrrolinium. N-Methylputrescine + Oxygen + H+ <=> 1-Methylpyrrolinium + Hydrogen peroxide + Ammonia (R04027, EC 1.4.3.21). Catalysed by primary-amine oxidase: tynA.
  S-Adenosylmethioninamine + Putrescine <=> Spermidine. S-Adenosylmethioninamine + Putrescine <=> 5'-Methylthioadenosine + Spermidine (R01920, EC 2.5.1.16). Catalysed by spermidine synthase: speE (KQ929_17025).
  sn-Glycerol 3-phosphate <=> Glycerone phosphate. sn-Glycerol 3-phosphate + NAD+ <=> Glycerone phosphate + NADH + H+ (R00842, EC 1.1.1.94). Catalysed by glycerol-3-phosphate dehydrogenase (NAD(P)+): gpsA (KQ929_19915).
  sn-Glycerol 3-phosphate <=> Glycerone phosphate. sn-Glycerol 3-phosphate + NADP+ <=> Glycerone phosphate + NADPH + H+ (R00844, EC 1.1.1.94). Catalysed by glycerol-3-phosphate dehydrogenase (NAD(P)+): gpsA.
  sn-Glycerol 3-phosphate <=> Glycerone phosphate. sn-Glycerol 3-phosphate + FAD <=> Glycerone phosphate + FADH2 (R00848, EC 1.1.5.3). Catalysed by glycerol-3-phosphate dehydrogenase: glpD (KQ929_01050), glpA (KQ929_06150); glycerol-3-phosphate dehydrogenase subunit B: glpB (KQ929_06145); glycerol-3-phosphate dehydrogenase subunit C: glpC (KQ929_06140).
  sn-Glycerol 3-phosphate <=> 1-Acyl-sn-glycerol 3-phosphate. sn-Glycerol 3-phosphate + Acyl-CoA <=> 1-Acyl-sn-glycerol 3-phosphate + CoA (R00851, EC 2.3.1.15). Catalysed by glycerol-3-phosphate O-acyltransferase: plsB (KQ929_19280).
  sn-Glycerol 3-phosphate <=> 1-Acyl-sn-glycerol 3-phosphate. Acyl phosphate + sn-Glycerol 3-phosphate <=> 1-Acyl-sn-glycerol 3-phosphate + Orthophosphate (R12241, EC 2.3.1.275). Catalysed by acyl phosphate:glycerol-3-phosphate acyltransferase: plsY (KQ929_02715).
  D-Ribulose 5-phosphate <=> D-Xylulose 5-phosphate (R01529, EC 5.1.3.1). Catalysed by ribulose-phosphate 3-epimerase: rpe (KQ929_01225).
  2-Polyprenyl-6-methoxyphenol <=> 2-Polyprenyl-6-methoxy-1,4-benzoquinone. 2-Polyprenyl-6-methoxyphenol + Oxygen <=> 2-Polyprenyl-6-methoxy-1,4-benzoquinone + H2O (R08773, EC 1.14.13.-). Catalysed by 2-octaprenyl-6-methoxyphenol hydroxylase: ubiH.
  2-Polyprenyl-6-methoxy-1,4-benzoquinone <=> 2-Polyprenyl-3-methyl-6-methoxy-1,4-benzoquinone. 2-Polyprenyl-6-methoxy-1,4-benzoquinone + S-Adenosyl-L-methionine <=> 2-Polyprenyl-3-methyl-6-methoxy-1,4-benzoquinone + S-Adenosyl-L-homocysteine (R08774). Catalysed by demethylmenaquinone methyltransferase / 2-methoxy-6-polyprenyl-1,4-benzoquinol methylase: ubiE.
  2-Polyprenyl-3-methyl-6-methoxy-1,4-benzoquinone <=> 2-Polyprenyl-3-methyl-5-hydroxy-6-methoxy-1,4-benzoquinone. 2-Polyprenyl-3-methyl-6-methoxy-1,4-benzoquinone + Reduced acceptor + Oxygen <=> 2-Polyprenyl-3-methyl-5-hydroxy-6-methoxy-1,4-benzoquinone + Acceptor + H2O (R08775, EC 1.14.13.-). Catalysed by 3-demethoxyubiquinol 3-hydroxylase: ubiF.
  D-Fructose 6-phosphate <=> D-Fructose 1,6-bisphosphate. ATP + D-Fructose 6-phosphate <=> ADP + D-Fructose 1,6-bisphosphate (R00756, EC 2.7.1.11). Catalysed by 6-phosphofructokinase 1: pfkA (KQ929_21085); 6-phosphofructokinase 2: pfkB (KQ929_11665).
  D-Fructose 1,6-bisphosphate <=> Glycerone phosphate + D-Glyceraldehyde 3-phosphate (R01068, EC 4.1.2.13). Catalysed by fructose-bisphosphate aldolase, class II: fbaA (KQ929_03385), KQ929_19070; fructose-bisphosphate aldolase, class I: fbaB (KQ929_06720).
  D-Glyceraldehyde 3-phosphate <=> Glycerone phosphate (R01015, EC 5.3.1.1). Catalysed by triosephosphate isomerase (TIM): tpiA (KQ929_21105).
  D-Glyceraldehyde 3-phosphate <=> 3-Phospho-D-glyceroyl phosphate. D-Glyceraldehyde 3-phosphate + Orthophosphate + NAD+ <=> 3-Phospho-D-glyceroyl phosphate + NADH + H+ (R01061, EC 1.2.1.12). Catalysed by glyceraldehyde 3-phosphate dehydrogenase (phosphorylating): gap (KQ929_09380), gapA (KQ929_11860).
  D-Glyceraldehyde 3-phosphate + D-Fructose 6-phosphate <=> D-Erythrose 4-phosphate + D-Xylulose 5-phosphate. D-Fructose 6-phosphate + D-Glyceraldehyde 3-phosphate <=> D-Erythrose 4-phosphate + D-Xylulose 5-phosphate (R01067, EC 2.2.1.1). Catalysed by transketolase: tkt (KQ929_03335), tkt (KQ929_05425), KQ929_05960, KQ929_05965.
  D-Glyceraldehyde 3-phosphate + Sedoheptulose 7-phosphate <=> D-Xylulose 5-phosphate + D-Ribose 5-phosphate. Sedoheptulose 7-phosphate + D-Glyceraldehyde 3-phosphate <=> D-Ribose 5-phosphate + D-Xylulose 5-phosphate (R01641, EC 2.2.1.1). Catalysed by transketolase: tkt, KQ929_05960, KQ929_05965.
  D-Ribose 5-phosphate <=> 5-Phospho-alpha-D-ribose 1-diphosphate. ATP + D-Ribose 5-phosphate <=> AMP + 5-Phospho-alpha-D-ribose 1-diphosphate (R01049, EC 2.7.6.1). Catalysed by ribose-phosphate pyrophosphokinase: prs (KQ929_08445).
  D-Ribose 5-phosphate <=> D-Ribulose 5-phosphate (R01056, EC 5.3.1.6). Catalysed by ribose 5-phosphate isomerase A: rpiA (KQ929_03415).
  D-Glyceraldehyde 3-phosphate + Sedoheptulose 7-phosphate <=> D-Erythrose 4-phosphate + D-Fructose 6-phosphate. Sedoheptulose 7-phosphate + D-Glyceraldehyde 3-phosphate <=> D-Erythrose 4-phosphate + D-Fructose 6-phosphate (R08575, EC 2.2.1.2). Catalysed by transaldolase: tal (KQ929_05430), tal (KQ929_17510).
  D-Fructose 6-phosphate <=> D-Fructose 1,6-bisphosphate. D-Fructose 1,6-bisphosphate + H2O <=> D-Fructose 6-phosphate + Orthophosphate (R00762, EC 3.1.3.11). Catalysed by fructose-1,6-bisphosphatase II: yggF (KQ929_03360), glpX (KQ929_21125); fructose-1,6-bisphosphatase I: fbp (KQ929_18400).
  2-Oxoadipate <=> Glutaryl-CoA. 2-Oxoadipate + CoA + NAD+ <=> Glutaryl-CoA + CO2 + NADH + H+ (R01933, EC 1.2.1.-). Catalysed by dihydrolipoyl dehydrogenase: lpdA; 2-oxoglutarate dehydrogenase E2 component (dihydrolipoamide succinyltransferase): odhB.
  Indole <=> L-Tryptophan. L-Serine + Indole <=> L-Tryptophan + H2O (R00674, EC 4.2.1.20). Catalysed by tryptophan synthase alpha chain: trpA; tryptophan synthase beta chain: trpB.
  S-Adenosyl-L-methionine <=> S-Adenosylmethioninamine. S-Adenosyl-L-methionine + H+ <=> S-Adenosylmethioninamine + CO2 (R00178, EC 4.1.1.50). Catalysed by S-adenosylmethionine decarboxylase: speD (KQ929_17030).
  Shikimate <=> 3-Dehydroshikimate. Shikimate + PQQ <=> 3-Dehydroshikimate + PQQH2 (R02415, EC 1.1.5.8). Catalysed by quinate dehydrogenase (quinone): KQ929_10590.
  L-Arginine <=> Agmatine. L-Arginine <=> Agmatine + CO2 (R00566, EC 4.1.1.19). Catalysed by arginine decarboxylase: speA (KQ929_03240).
  Agmatine <=> Putrescine. Agmatine + H2O <=> Putrescine + Urea (R01157, EC 3.5.3.11). Catalysed by agmatinase: speB (KQ929_03245).
  Prephenate <=> 3-(4-Hydroxyphenyl)pyruvate. Prephenate + NAD+ <=> 3-(4-Hydroxyphenyl)pyruvate + CO2 + NADH + H+ (R01728, EC 1.3.1.12). Catalysed by chorismate mutase / prephenate dehydrogenase: tyrA.
  Isocitrate <=> Oxalosuccinate. Isocitrate + NADP+ <=> Oxalosuccinate + NADPH + H+ (R01899, EC 1.1.1.42). Catalysed by isocitrate dehydrogenase: icd (KQ929_12260).
  Oxalosuccinate <=> 2-Oxoglutarate. Oxalosuccinate <=> 2-Oxoglutarate + CO2 (R00268, EC 1.1.1.42). Catalysed by isocitrate dehydrogenase: icd.
  (S)-Malate <=> Oxaloacetate. (S)-Malate + Quinone <=> Oxaloacetate + Hydroquinone (R00361, EC 1.1.5.4). Catalysed by malate dehydrogenase (quinone): mqo (KQ929_06245).
  (S)-Malate <=> Fumarate. (S)-Malate <=> Fumarate + H2O (R01082, EC 4.2.1.2). Catalysed by fumarate hydratase D: fumD (KQ929_11425); fumarate hydratase, class I: KQ929_11040; fumarate hydratase, class II: fumC (KQ929_11035); fumarate hydratase E: KQ929_03365.
  D-Glucose 1-phosphate <=> alpha-D-Glucose 6-phosphate (R00959, EC 5.4.2.2). Catalysed by phosphoglucomutase: pgm (KQ929_14730).
  alpha-D-Glucose 6-phosphate <=> beta-D-Glucose 6-phosphate (R02739, EC 5.1.3.15, 5.3.1.9). Catalysed by glucose-6-phosphate 1-epimerase: KQ929_11865; glucose-6-phosphate isomerase: pgi (KQ929_19350).
  beta-D-Glucose 6-phosphate <=> D-Glucono-1,5-lactone 6-phosphate. beta-D-Glucose 6-phosphate + NADP+ <=> D-Glucono-1,5-lactone 6-phosphate + NADPH + H+ (R02736, EC 1.1.1.363, 1.1.1.49). Catalysed by glucose-6-phosphate 1-dehydrogenase: zwf (KQ929_07860).
  D-Glucono-1,5-lactone 6-phosphate <=> 6-Phospho-D-gluconate. D-Glucono-1,5-lactone 6-phosphate + H2O <=> 6-Phospho-D-gluconate (R02035, EC 3.1.1.31). Catalysed by 6-phosphogluconolactonase: pgl (KQ929_14435).
  6-Phospho-D-gluconate <=> D-Ribulose 5-phosphate. 6-Phospho-D-gluconate + NADP+ <=> D-Ribulose 5-phosphate + CO2 + NADPH + H+ (R01528, EC 1.1.1.44). Catalysed by 6-phosphogluconate dehydrogenase: gndA (KQ929_06995).
  6-Phospho-D-gluconate <=> D-Ribulose 5-phosphate. 6-Phospho-D-gluconate + NAD+ <=> D-Ribulose 5-phosphate + CO2 + NADH + H+ (R10221, EC 1.1.1.343). Catalysed by 6-phosphogluconate dehydrogenase: gndA.
  beta-D-Glucose 6-phosphate <=> D-Glucono-1,5-lactone 6-phosphate. beta-D-Glucose 6-phosphate + NAD+ <=> D-Glucono-1,5-lactone 6-phosphate + NADH + H+ (R10907, EC 1.1.1.363). Catalysed by glucose-6-phosphate 1-dehydrogenase: zwf.
  alpha-D-Glucose 6-phosphate <=> beta-D-Fructose 6-phosphate (R02740, EC 5.3.1.9). Catalysed by glucose-6-phosphate isomerase: pgi.
  alpha-D-Glucose 6-phosphate <=> D-Fructose 6-phosphate (R13199, EC 5.3.1.9). Catalysed by glucose-6-phosphate isomerase: pgi.
  D-Glucose 1-phosphate <=> D-Glucose 6-phosphate (R08639, EC 5.4.2.2). Catalysed by phosphoglucomutase: pgm.
  D-Glucose 6-phosphate <=> D-Glucose. ATP + D-Glucose <=> ADP + D-Glucose 6-phosphate (R00299, EC 2.7.1.2). Catalysed by glucokinase: glk (KQ929_05640).
  D-Gluconic acid <=> 6-Phospho-D-gluconate. ATP + D-Gluconic acid <=> ADP + 6-Phospho-D-gluconate (R01737, EC 2.7.1.12). Catalysed by gluconokinase: gntK (KQ929_01000).
  D-Glucose 6-phosphate <=> D-Fructose 6-phosphate (R00771, EC 5.3.1.9). Catalysed by glucose-6-phosphate isomerase: pgi.
  1D-myo-Inositol 3-phosphate <=> myo-Inositol. 1D-myo-Inositol 3-phosphate + H2O <=> myo-Inositol + Orthophosphate (R01187, EC 3.1.3.25). Catalysed by myo-inositol-1(or 4)-monophosphatase: suhB (KQ929_05070).
  Starch <=> D-Glucose 1-phosphate. Starch + Orthophosphate <=> Amylose + D-Glucose 1-phosphate (R02111, EC 2.4.1.1). Catalysed by glycogen phosphorylase: glgP (KQ929_01045), malP (KQ929_01075); 4-alpha-glucanotransferase: malQ (KQ929_01080).
  Starch <=> Maltose + Dextrin. Starch <=> Dextrin + Maltose (R02112, EC 3.2.1.1). Catalysed by alpha-amylase: amyA (KQ929_07405), KQ929_19800.
  Maltodextrin <=> Maltose. Maltodextrin + H2O <=> Maltose (R11262, EC 3.2.1.1). Catalysed by alpha-amylase: amyA, KQ929_19800.
  alpha,alpha-Trehalose <=> D-Glucose. alpha,alpha-Trehalose + H2O <=> 2 D-Glucose (R00010, EC 3.2.1.28). Catalysed by alpha,alpha-trehalase: KQ929_00630, KQ929_08360.
  L-Homoserine <=> O-Succinyl-L-homoserine. Succinyl-CoA + L-Homoserine <=> CoA + O-Succinyl-L-homoserine (R01777, EC 2.3.1.46). Catalysed by homoserine O-succinyltransferase/O-acetyltransferase: metA (KQ929_19440).
  O-Succinyl-L-homoserine <=> Succinate + L-Cystathionine. O-Succinyl-L-homoserine + L-Cysteine <=> L-Cystathionine + Succinate (R03260, EC 2.5.1.48). Catalysed by cystathionine gamma-synthase: metB (KQ929_21205).
  Succinate <=> Succinyl-CoA. ATP + Succinate + CoA <=> ADP + Orthophosphate + Succinyl-CoA (R00405, EC 6.2.1.5). Catalysed by succinyl-CoA synthetase alpha subunit: sucD (KQ929_14605); succinyl-CoA synthetase beta subunit: sucC (KQ929_14610).
  Succinate <=> Fumarate. Quinone + Succinate <=> Hydroquinone + Fumarate (R02164, EC 1.3.5.1). Catalysed by succinate dehydrogenase flavoprotein subunit: sdhA (KQ929_14630); succinate dehydrogenase iron-sulfur subunit: sdhB (KQ929_14625); succinate dehydrogenase cytochrome b subunit: sdhC (KQ929_14640); succinate dehydrogenase membrane anchor subunit: sdhD (KQ929_14635); succinate dehydrogenase flavoprotein subunit: frdA (KQ929_18720); succinate dehydrogenase iron-sulfur subunit: KQ929_18725; succinate dehydrogenase subunit C: frdC (KQ929_18730); succinate dehydrogenase subunit D: frdD (KQ929_18735).
  L-Threonine <=> Glycine. L-Threonine <=> Glycine + Acetaldehyde (R00751, EC 4.1.2.48). Catalysed by threonine aldolase: ltaE (KQ929_13700).
  L-Threonine <=> 2-Oxobutanoate. L-Threonine <=> 2-Oxobutanoate + Ammonia (R00996, EC 4.3.1.19). Catalysed by threonine dehydratase: ilvA.
  Fe-coproporphyrin III <=> Coproporphyrin III. Fe-coproporphyrin III + 2 H+ <=> Coproporphyrin III + Fe2+ (R11329, EC 4.99.1.9). Catalysed by protoporphyrin/coproporphyrin ferrochelatase: hemH.
  Aminofructose 6-phosphate <=> Iminoerythrose 4-phosphate. Aminofructose 6-phosphate + D-Ribose 5-phosphate <=> Iminoerythrose 4-phosphate + Sedoheptulose 7-phosphate (R06590, EC 2.2.1.1). Catalysed by transketolase: tkt, KQ929_05960, KQ929_05965.
  Cadaverine <=> 5-Aminopentanal. Cadaverine + H2O + Oxygen <=> 5-Aminopentanal + Ammonia + Hydrogen peroxide (R06740, EC 1.4.3.21). Catalysed by primary-amine oxidase: tynA.
  AMP <=> ADP. ATP + AMP <=> 2 ADP (R00127, EC 2.7.4.3). Catalysed by adenylate kinase: adk (KQ929_15700).
  IMP <=> 1-(5'-Phosphoribosyl)-5-formamido-4-imidazolecarboxamide. IMP + H2O <=> 1-(5'-Phosphoribosyl)-5-formamido-4-imidazolecarboxamide (R01127, EC 3.5.4.10). Catalysed by phosphoribosylaminoimidazolecarboxamide formyltransferase / IMP cyclohydrolase: purH (KQ929_19465).
  IMP <=> Xanthosine 5'-phosphate. IMP + NAD+ + H2O <=> Xanthosine 5'-phosphate + NADH + H+ (R01130, EC 1.1.1.205). Catalysed by IMP dehydrogenase: guaB (KQ929_05235).
  Xanthosine 5'-phosphate <=> Xanthine. Xanthosine 5'-phosphate + Diphosphate <=> Xanthine + 5-Phospho-alpha-D-ribose 1-diphosphate (R02142, EC 2.4.2.22, 2.4.2.8). Catalysed by hypoxanthine phosphoribosyltransferase: hpt (KQ929_17005); xanthine phosphoribosyltransferase: gpt (KQ929_16475).
  Xanthosine 5'-phosphate <=> Xanthosine. Xanthosine 5'-phosphate + H2O <=> Xanthosine + Orthophosphate (R02719, EC 3.1.3.5). Catalysed by 5'-nucleotidase: nagD (KQ929_14795); 5'/3'-nucleotidase: surE (KQ929_04040); 5'-nucleotidase / UDP-sugar diphosphatase: ushA (KQ929_15675).
  Xanthosine <=> Xanthine. Xanthosine + Orthophosphate <=> Xanthine + alpha-D-Ribose 1-phosphate (R02297, EC 2.4.2.1). Catalysed by purine-nucleoside phosphorylase: deoD (KQ929_17650); purine/pyrimidine-nucleoside phosphorylase: ppnP (KQ929_16175).
  L-Asparagine <=> L-Aspartate. ATP + L-Aspartate + Ammonia <=> AMP + Diphosphate + L-Asparagine (R00483, EC 6.3.1.1). Catalysed by aspartate--ammonia ligase: asnA (KQ929_20705).
  L-Asparagine <=> L-Aspartate. L-Asparagine + H2O <=> L-Aspartate + Ammonia (R00485, EC 3.5.1.1). Catalysed by L-asparaginase: ansA (KQ929_11835); L-asparaginase / beta-aspartyl-peptidase: iaaA (KQ929_14045).
  Sulfate <=> Adenylyl sulfate. ATP + Sulfate <=> Diphosphate + Adenylyl sulfate (R00529, EC 2.7.7.4). Catalysed by sulfate adenylyltransferase subunit 1: cysN (KQ929_04005); sulfate adenylyltransferase subunit 2: cysD (KQ929_04000).
  L-Asparagine <=> L-Aspartate. ATP + L-Aspartate + L-Glutamine + H2O <=> AMP + Diphosphate + L-Asparagine + L-Glutamate (R00578, EC 6.3.5.4). Catalysed by asparagine synthase (glutamine-hydrolysing): asnB (KQ929_14800).
  N-Acetylornithine <=> L-Ornithine. N-Acetylornithine + H2O <=> Acetate + L-Ornithine (R00669, EC 3.5.1.16). Catalysed by acetylornithine deacetylase: argE (KQ929_21240).
  (S)-Lactate <=> Pyruvate. (S)-Lactate + NAD+ <=> Pyruvate + NADH + H+ (R00703, EC 1.1.1.27). Catalysed by L-lactate dehydrogenase: KQ929_09655.
  Ethanol <=> Acetaldehyde. Ethanol + NADP+ <=> Acetaldehyde + NADPH + H+ (R00746, EC 1.1.1.2). Catalysed by alcohol/geraniol dehydrogenase (NADP+): KQ929_01990; alcohol dehydrogenase (NADP+): KQ929_09885.
  Ethanol <=> Acetaldehyde. Ethanol + NAD+ <=> Acetaldehyde + NADH + H+ (R00754, EC 1.1.1.1). Catalysed by S-(hydroxymethyl)glutathione dehydrogenase / alcohol dehydrogenase: KQ929_10605; acetaldehyde dehydrogenase / alcohol dehydrogenase: adhE (KQ929_08665); alcohol dehydrogenase, propanol-preferring: adhP (KQ929_10055); alcohol dehydrogenase: fucO (KQ929_21005).
  5-Phosphoribosylamine <=> 5-Phospho-alpha-D-ribose 1-diphosphate. 5-Phosphoribosylamine + Diphosphate + L-Glutamate <=> L-Glutamine + 5-Phospho-alpha-D-ribose 1-diphosphate + H2O (R01072, EC 2.4.2.14). Catalysed by amidophosphoribosyltransferase: purF (KQ929_05870).
  alpha-D-Glucose <=> beta-D-Glucose (R01602, EC 5.1.3.3). Catalysed by aldose 1-epimerase: galM (KQ929_14490).
  beta-D-Glucose <=> beta-D-Glucose 6-phosphate. ATP + beta-D-Glucose <=> ADP + beta-D-Glucose 6-phosphate (R01600, EC 2.7.1.2). Catalysed by glucokinase: glk.
  Apo-[acyl-carrier protein] <=> Acyl-carrier protein. CoA + Apo-[acyl-carrier protein] <=> Adenosine 3',5'-bisphosphate + Acyl-carrier protein (R01625, EC 2.7.8.7). Catalysed by holo-[acyl-carrier protein] synthase: acpS (KQ929_04965); enterobactin synthetase component D / holo-[acyl-carrier protein] synthase: entD.
  alpha-D-Glucose <=> alpha-D-Glucose 6-phosphate. ATP + alpha-D-Glucose <=> ADP + alpha-D-Glucose 6-phosphate (R01786, EC 2.7.1.2). Catalysed by glucokinase: glk.
  (S)-3-Hydroxybutanoyl-CoA <=> Acetoacetyl-CoA. (S)-3-Hydroxybutanoyl-CoA + NAD+ <=> Acetoacetyl-CoA + NADH + H+ (R01975, EC 1.1.1.35). Catalysed by 3-hydroxyacyl-CoA dehydrogenase / enoyl-CoA hydratase / 3-hydroxybutyryl-CoA epimerase: fadJ (KQ929_05765); 3-hydroxyacyl-CoA dehydrogenase / enoyl-CoA hydratase / 3-hydroxybutyryl-CoA epimerase / enoyl-CoA isomerase: fadB (KQ929_00465).
  Prunasin <=> Mandelonitrile. Prunasin + H2O <=> Mandelonitrile + D-Glucose (R02558, EC 3.2.1.21). Catalysed by beta-glucosidase: bglX.
  Prunasin <=> Amygdalin. Prunasin + D-Glucose <=> Amygdalin + H2O (R02985, EC 3.2.1.21). Catalysed by beta-glucosidase: bglX.
  (S)-3-Hydroxybutanoyl-CoA <=> Crotonoyl-CoA. (S)-3-Hydroxybutanoyl-CoA <=> Crotonoyl-CoA + H2O (R03026, EC 4.2.1.17). Catalysed by enoyl-CoA hydratase: KQ929_09225; 3-hydroxyacyl-CoA dehydrogenase / enoyl-CoA hydratase / 3-hydroxybutyryl-CoA epimerase: fadJ; 3-hydroxyacyl-CoA dehydrogenase / enoyl-CoA hydratase / 3-hydroxybutyryl-CoA epimerase / enoyl-CoA isomerase: fadB.
  5-Phosphoribosylamine <=> 5'-Phosphoribosylglycinamide. ATP + 5-Phosphoribosylamine + Glycine <=> ADP + Orthophosphate + 5'-Phosphoribosylglycinamide (R04144, EC 6.3.4.13). Catalysed by phosphoribosylamine---glycine ligase: purD (KQ929_19470).
  5'-Phosphoribosylglycinamide <=> 5'-Phosphoribosyl-N-formylglycinamide. 10-Formyltetrahydrofolate + 5'-Phosphoribosylglycinamide <=> Tetrahydrofolate + 5'-Phosphoribosyl-N-formylglycinamide (R04325, EC 2.1.2.2). Catalysed by phosphoribosylglycinamide formyltransferase 1: purN (KQ929_05295).
  5'-Phosphoribosyl-N-formylglycinamide <=> 2-(Formamido)-N1-(5'-phosphoribosyl)acetamidine. ATP + 5'-Phosphoribosyl-N-formylglycinamide + L-Glutamine + H2O <=> ADP + Orthophosphate + 2-(Formamido)-N1-(5'-phosphoribosyl)acetamidine + L-Glutamate (R04463, EC 6.3.5.3). Catalysed by phosphoribosylformylglycinamidine synthase: purL (KQ929_05005).
  2-(Formamido)-N1-(5'-phosphoribosyl)acetamidine <=> Aminoimidazole ribotide. ATP + 2-(Formamido)-N1-(5'-phosphoribosyl)acetamidine <=> ADP + Orthophosphate + Aminoimidazole ribotide (R04208, EC 6.3.3.1). Catalysed by phosphoribosylformylglycinamidine cyclo-ligase: purM (KQ929_05300).
  Aminoimidazole ribotide <=> 5-Carboxyamino-1-(5-phospho-D-ribosyl)imidazole. ATP + Aminoimidazole ribotide + HCO3- <=> ADP + Orthophosphate + 5-Carboxyamino-1-(5-phospho-D-ribosyl)imidazole (R07404, EC 6.3.4.18). Catalysed by 5-(carboxyamino)imidazole ribonucleotide synthase: purK (KQ929_15605).
  5-Carboxyamino-1-(5-phospho-D-ribosyl)imidazole <=> 1-(5-Phospho-D-ribosyl)-5-amino-4-imidazolecarboxylate (R07405, EC 5.4.99.18). Catalysed by 5-(carboxyamino)imidazole ribonucleotide mutase: purE (KQ929_15600).
  1-(5'-Phosphoribosyl)-5-amino-4-(N-succinocarboxamide)-imidazole <=> 1-(5'-Phosphoribosyl)-5-amino-4-imidazolecarboxamide. 1-(5'-Phosphoribosyl)-5-amino-4-(N-succinocarboxamide)-imidazole <=> Fumarate + 1-(5'-Phosphoribosyl)-5-amino-4-imidazolecarboxamide (R04559, EC 4.3.2.2). Catalysed by adenylosuccinate lyase: purB (KQ929_12285).
  1-(5'-Phosphoribosyl)-5-amino-4-imidazolecarboxamide <=> 1-(5'-Phosphoribosyl)-5-formamido-4-imidazolecarboxamide. 10-Formyltetrahydrofolate + 1-(5'-Phosphoribosyl)-5-amino-4-imidazolecarboxamide <=> Tetrahydrofolate + 1-(5'-Phosphoribosyl)-5-formamido-4-imidazolecarboxamide (R04560, EC 2.1.2.3). Catalysed by phosphoribosylaminoimidazolecarboxamide formyltransferase / IMP cyclohydrolase: purH.
  5'-Phosphoribosylglycinamide <=> 5'-Phosphoribosyl-N-formylglycinamide. Formate + ATP + 5'-Phosphoribosylglycinamide <=> ADP + Orthophosphate + 5'-Phosphoribosyl-N-formylglycinamide (R06974, EC 6.3.1.21). Catalysed by phosphoribosylglycinamide formyltransferase 2: purT (KQ929_07875).
  (2S,3S)-3-Hydroxy-2-methylbutanoyl-CoA <=> 2-Methylacetoacetyl-CoA. (2S,3S)-3-Hydroxy-2-methylbutanoyl-CoA + NAD+ <=> 2-Methylacetoacetyl-CoA + NADH + H+ (R04203, EC 1.1.1.35). Catalysed by 3-hydroxyacyl-CoA dehydrogenase / enoyl-CoA hydratase / 3-hydroxybutyryl-CoA epimerase: fadJ; 3-hydroxyacyl-CoA dehydrogenase / enoyl-CoA hydratase / 3-hydroxybutyryl-CoA epimerase / enoyl-CoA isomerase: fadB.
  (2S,3S)-3-Hydroxy-2-methylbutanoyl-CoA <=> 2-Methylbut-2-enoyl-CoA. (2S,3S)-3-Hydroxy-2-methylbutanoyl-CoA <=> 2-Methylbut-2-enoyl-CoA + H2O (R04204, EC 4.2.1.17). Catalysed by enoyl-CoA hydratase: KQ929_09225; 3-hydroxyacyl-CoA dehydrogenase / enoyl-CoA hydratase / 3-hydroxybutyryl-CoA epimerase: fadJ; 3-hydroxyacyl-CoA dehydrogenase / enoyl-CoA hydratase / 3-hydroxybutyryl-CoA epimerase / enoyl-CoA isomerase: fadB.
  2-Octaprenyl-6-methoxy-1,4-benzoquinone <=> 2-Octaprenyl-3-methyl-6-methoxy-1,4-benzoquinone. 2-Octaprenyl-6-methoxy-1,4-benzoquinone + S-Adenosyl-L-methionine <=> 2-Octaprenyl-3-methyl-6-methoxy-1,4-benzoquinone + S-Adenosyl-L-homocysteine (R04990). Catalysed by demethylmenaquinone methyltransferase / 2-methoxy-6-polyprenyl-1,4-benzoquinol methylase: ubiE.
  2-Octaprenyl-3-methyl-5-hydroxy-6-methoxy-1,4-benzoquinone <=> Ubiquinone-8. 2-Octaprenyl-3-methyl-5-hydroxy-6-methoxy-1,4-benzoquinone + S-Adenosyl-L-methionine <=> Ubiquinone-8 + S-Adenosyl-L-homocysteine (R05614, EC 2.1.1.64). Catalysed by 2-polyprenyl-6-hydroxyphenyl methylase / 3-demethylubiquinone-9 3-methyltransferase: ubiG.
  Links Benzyl isothiocyanate and Benzylamine. Benzyl isothiocyanate + H2O <=> Benzylamine + Carbonyl sulfide (R13783). Catalysed by isothiocyanate hydrolase: KQ929_15295.
  Links Sinigrin and Sinigrin-6-phosphate. Sinigrin + Protein N(pi)-phospho-L-histidine <=> Sinigrin-6-phosphate + Protein histidine (R13791, EC 2.7.1.-). Catalysed by beta-glucoside PTS system EIICBA component: KQ929_00390, bglF (KQ929_06545), KQ929_20595.
  UDP-glucose <=> D-Glucose 1-phosphate. UTP + D-Glucose 1-phosphate <=> Diphosphate + UDP-glucose (R00289, EC 2.7.7.9). Catalysed by UTP--glucose-1-phosphate uridylyltransferase: galF (KQ929_06960), galU (KQ929_08650).
  D-Fructose <=> D-Fructose 6-phosphate. ATP + D-Fructose <=> ADP + D-Fructose 6-phosphate (R00760, EC 2.7.1.4). Catalysed by fructokinase: mak (KQ929_16165).
  Sucrose <=> D-Fructose. Sucrose + H2O <=> D-Fructose + D-Glucose (R00801, EC 3.2.1.20). Catalysed by alpha-glucosidase: KQ929_14095, malZ (KQ929_16130).
  UDP-glucose <=> alpha,alpha'-Trehalose 6-phosphate. UDP-glucose + alpha-D-Glucose 6-phosphate <=> UDP + alpha,alpha'-Trehalose 6-phosphate (R02737, EC 2.4.1.15). Catalysed by trehalose 6-phosphate synthase: otsA (KQ929_07625).
  alpha,alpha'-Trehalose 6-phosphate <=> alpha,alpha-Trehalose. alpha,alpha'-Trehalose 6-phosphate + H2O <=> alpha,alpha-Trehalose + Orthophosphate (R02778, EC 3.1.3.12). Catalysed by trehalose 6-phosphate phosphatase: otsB (KQ929_07620).
  Prephytoene diphosphate <=> all-trans-Phytoene + Diphosphate (R07270, EC 2.5.1.32). Catalysed by 15-cis-phytoene synthase: KQ929_13915.
  Enzyme N6-(dihydrolipoyl)lysine + NAD+ <=> Enzyme N6-(lipoyl)lysine + NADH + H+ (R07618, EC 1.8.1.4). Catalysed by dihydrolipoyl dehydrogenase: lpdA.
  Sinigrin-6-phosphate + H2O <=> Allyl isothiocyanate + Sulfate + D-Glucose 6-phosphate (R13792, EC 3.2.1.86). Catalysed by 6-phospho-beta-glucosidase: KQ929_00385, KQ929_03480, KQ929_03690, KQ929_04240, KQ929_05305, ascB (KQ929_06550), KQ929_14120, KQ929_20310.

Other genes on the map:
  glpE (KQ929_01055): thiosulfate sulfurtransferase [K02439; EC 2.8.1.1]
  plsX (KQ929_12540): phosphate acyltransferase PlsX [K03621; EC 2.3.1.274]

Modules complete in this genome:
  Valine/isoleucine biosynthesis, pyruvate => valine / 2-oxobutanoate => isoleucine (M00019)
  Cysteine biosynthesis, serine => cysteine (M00021)
  Shikimate pathway, phosphoenolpyruvate + erythrose-4P => chorismate (M00022)
  Tryptophan biosynthesis, chorismate => tryptophan (M00023)
  Phenylalanine biosynthesis, chorismate => phenylpyruvate => phenylalanine (M00024)
  Riboflavin biosynthesis, plants and bacteria, GTP => riboflavin/FMN/FAD (M00125)
  C10-C20 isoprenoid biosynthesis, bacteria (M00364)
  Histidine biosynthesis, PRPP => histidine (M00026)
  Glyoxylate cycle (M00012)
  Menaquinone biosynthesis, chorismate (+ polyprenyl-PP) => menaquinol (M00116)
  Ubiquinone biosynthesis, prokaryotes, chorismate (+ polyprenyl-PP) => ubiquinol (M00117)
  Pantothenate biosynthesis, valine/L-aspartate => pantothenate (M00119)
  Threonine biosynthesis, aspartate => homoserine => threonine (M00018)
  Heme biosynthesis, plants and bacteria, glutamate => heme (M00121)
  C5 isoprenoid biosynthesis, non-mevalonate pathway (M00096)
  Lycopene biosynthesis, geranylgeranyl-PP => lycopene (M00097)
  Trehalose biosynthesis, D-glucose-1P => trehalose (M00565)
  Leucine biosynthesis, 2-oxoisovalerate => 2-oxoisocaproate (M00432)
  Siroheme biosynthesis, glutamyl-tRNA => siroheme (M00846)
  Zeaxanthin biosynthesis, lycopene => beta-carotene => zeaxanthin (M01045)

Related pathways:
  Glycolysis / Gluconeogenesis; Citrate cycle (TCA cycle); Pentose phosphate pathway; Ascorbate and aldarate metabolism; Mycolic acid biosynthesis; Ubiquinone and other terpenoid-quinone biosynthesis; Arginine biosynthesis; Purine metabolism; Alanine, aspartate and glutamate metabolism; Glycine, serine and threonine metabolism; Monobactam biosynthesis; Cysteine and methionine metabolism; Valine, leucine and isoleucine degradation; Valine, leucine and isoleucine biosynthesis; Lysine biosynthesis; Carbapenem biosynthesis; Histidine metabolism; Tryptophan metabolism; Phenylalanine, tyrosine and tryptophan biosynthesis; Novobiocin biosynthesis; Phosphonate and phosphinate metabolism; Cyanoamino acid metabolism; Starch and sucrose metabolism; Streptomycin biosynthesis; Polyketide sugar unit biosynthesis; Acarbose and validamycin biosynthesis; Glycerolipid metabolism; Glycerophospholipid metabolism; alpha-Linolenic acid metabolism; Glyoxylate and dicarboxylate metabolism; Butanoate metabolism; Riboflavin metabolism; Pantothenate and CoA biosynthesis; Porphyrin metabolism; Terpenoid backbone biosynthesis; Carotenoid biosynthesis; Biosynthesis of various siderophores; Biosynthesis of various plant secondary metabolites; Biosynthesis of siderophore group nonribosomal peptides
